One subsystem of Path2Models BMID000000141056, a genome-scale metabolic model of Xylella fastidiosa (strain Temecula1 / ATCC 700964): 9 reactions and 5 genes.
The model assigns no subsystems; reactions are grouped by the KEGG pathway of their KEGG reaction, so a group may be only a fragment of its pathway. Arrows are two-way because the pipeline did not curate directions.

1. 4-Nitrophenyl phosphate phosphohydrolase, EC 3.1.3.1, 3.1.3.2, 3.1.3.41
   H2O + 4-nitrophenyl phosphate <=> H(+) + 4-nitrophenolate + phosphate  (intracellular)
   Genes: PD1515
   KEGG R03024

2. R07697, EC 1.14.-.-
   boric acid + phenol <=> phenylboronic acid + dioxygen  (intracellular)
   Genes: PD1688 or PD1704
   KEGG R07697

3. R05265, EC 1.14.-.-
   3 H(+) + 2-hydroxy-4-nitrophenolate + dioxygen <=> nitrite + H2O + benzene-1,2,4-triol  (intracellular)
   Genes: PD1688 or PD1704
   KEGG R05265

4. nitrobenzene 1,2-dioxygenase, EC 1.14.-.-
   H(+) + dioxygen + nitrobenzene <=> nitrite + catechol  (intracellular)
   Genes: PD1688 or PD1704
   KEGG R07706

5. Anthranilate,NADH:oxygen oxidoreductase (1,2-hydroxylating, deaminating, decarboxylating), EC 1.14.12.1
   3 H(+) + NADH(2-) + anthranilate + dioxygen <=> CO(2) + NH4(+) + catechol + NAD(+)  (intracellular)
   Genes: PD0689
   KEGG R00823

6. Anthranilate,NADPH:oxygen oxidoreductase (1,2-hydroxylating, deaminating, decarboxylating), EC 1.14.12.1
   3 H(+) + anthranilate + dioxygen + NADPH <=> CO(2) + NH4(+) + catechol + NADP(+)  (intracellular)
   Genes: PD0689
   KEGG R00825

7. aniline dioxygenase, EC 1.14.-.-
   dioxygen + aniline <=> NH4(+) + catechol  (intracellular)
   Genes: PD1688 or PD1704
   KEGG R07700

8. R05420, EC 3.1.1.-, 3.1.1.92
   H2O + 4-sulfomuconolactone <=> H(+) + maleylacetate + HSO(3)(-)  (intracellular)
   Genes: PD0519
   KEGG R05420

9. (S)-3-Hydroxybutanoyl-CoA hydro-lyase, EC 4.2.1.-, 4.2.1.116, 4.2.1.17, 4.2.1.55
   H2O + crotonoyl-CoA(4-) <=> (S)-3-hydroxybutanoyl-CoA(4-)  (intracellular)
   KEGG R03026

Subsystem: Aminobenzoate degradation